Gut microbiome atlas model msp_0378: Steroid hormone biosynthesis
Organism: [Eubacterium] sp. CAG:156 (metagenomic species pangenome msp_0378)
7 reactions.
The model file names no subsystems; reactions are grouped by the subsystem or pathway that their identifiers have in BiGG, VMH, KEGG or MetaCyc, so a group may be only a fragment of its pathway.

1. Testosterone:NAD+ oxidoreductase (rxn01336), EC 1.1.1.51, 1.1.1.63, 1.1.1.239
   NADH + H+ + Androstenedione → NAD + Testosterone  (cytosol)

2. Estradiol-17beta:NAD+ 17-oxidoreductase (rxn01692), EC 1.1.1.51, 1.1.1.62
   NADH + H+ + Estrone → NAD + Estradiol  (cytosol)

3. Estradiol-17beta:NADP+ 17-oxidoreductase (rxn01693), EC 1.1.1.51, 1.1.1.62
   NADPH + H+ + Estrone → NADP + Estradiol  (cytosol)

4. Estriol:NAD+ 17-oxidoreductase (rxn03200), EC 1.1.1.62
   NADH + H+ + 16alpha-Hydroxyestrone → NAD + Estriol  (cytosol)

5. Estriol:NADP+ 17-oxidoreductase (rxn03201), EC 1.1.1.62
   NADP + Estriol ⇌ NADPH + H+ + 16alpha-Hydroxyestrone  (cytosol)

6. 11beta,17beta-dihydroxy-4-androsten-3-one:NAD+ 17-oxidoreductase (rxn14007), EC 1.1.1.62
   NADH + H+ + 4-Androsten-11beta-ol-3,17-dione → NAD + 11beta-Hydroxytestosterone  (cytosol)

7. 11beta,17beta-dihydroxy-4-androsten-3-one:NADP+ 17-oxidoreductase (rxn14276), EC 1.1.1.62
   NADP + 11beta-Hydroxytestosterone ⇌ NADPH + H+ + 4-Androsten-11beta-ol-3,17-dione  (cytosol)